One subsystem of Path2Models BMID000000142120, a genome-scale metabolic model of Mycoplasma pneumoniae M129-B7: 1 reaction.
The model assigns no subsystems; reactions are grouped by the KEGG pathway of their KEGG reaction, so a group may be only a fragment of its pathway. Arrows are two-way because the pipeline did not curate directions.

1. 1-Deoxy-D-xylulose-5-phosphate pyruvate-lyase (carboxylating), EC 2.2.1.7
   H(+) + pyruvate + D-glyceraldehyde 3-phosphate <-> CO(2) + 1-deoxy-D-xylulose 5-phosphate(2-)  (intracellular)
   KEGG R05636

Subsystem: Thiamine metabolism